A KEGG organism pathway
Organism: Pseudomonas solani PSBB082 (Prokaryotes > Bacteria > other Gammaproteobacteria > Pseudomonas)
Derived from the reference map by orthology, which does not show that the pathway is active here.
Only part of this genome's gene assignments is listed here.

Reactions
Formaldehyde => Formate. Formaldehyde + NAD+ + H2O <=> Formate + NADH + H+ (R00604, EC 1.2.1.46). Catalysed by glutathione-independent formaldehyde dehydrogenase: fdhA (ACSC9U_28200).

This pathway is Chloroalkane and chloroalkene degradation - Pseudomonas solani PSBB082.
KEGG pathway psob00625
Class: Metabolism > Xenobiotics biodegradation and metabolism
